1682.258 (emmamglass/ProbioticsAndWomensHealth), a genome-scale metabolic model of Bifidobacterium longum subsp. infantis: subsystems with one or two reactions
The model file names no subsystems; reactions are grouped by the subsystem or pathway that their identifiers have in BiGG, VMH, KEGG or MetaCyc, so a group may be only a fragment of its pathway.
The model names genes by KEGG entries, such as blo:BL1090. These are probably homologs, not this organism's own genes.

1. Alcohol:Nad+ Oxidoreductase, EC 1.1.1.1
   (2-Naphthyl)methanol + NAD <=> 2-Naphthaldehyde + NADH + H+  (cytosol)
   Genes: blo:BL1090 or bln:Blon_2241 or rha:RHA1_ro06735
2. 1-Hydroxymethylnaphthalene:Nad+ Oxidoreductase, EC 1.1.1.1
   1-Naphthalenemethanol + NAD <=> 1-Naphthaldehyde + NADH + H+  (cytosol)
   Genes: blo:BL1090 or bln:Blon_2241 or rha:RHA1_ro06735
Subsystem: Naphthalene degradation

1. primary_alcohol:NAD+ oxidoreductase, EC 1.1.1.1, 1.1.1.71
   1-Alcohol + NAD <=> RCHO + NADH + H+  (cytosol)
   Genes: blo:BL1090 or bln:Blon_2241 or rha:RHA1_ro06735
2. Aldehyde:NAD+ oxidoreductase, EC 1.2.1.3, 1.2.1.5
   H2O + NAD + RCHO <=> Fatty acid + NADH + 2 H+  (cytosol)
   Genes: bln:Blon_1961
Subsystem: Fatty Acid Degradation

1. Retinol Dehydrogenase, EC 1.1.1.1, 1.1.1.105
   Retinol + NAD <=> Retinal + NADH + H+  (cytosol)
   Genes: blo:BL1090 or rha:RHA1_ro06735
Subsystem: Retinol metabolism

1. 1-deoxy-1-imino-D-erythrose 4-phosphate synthase, EC 2.2.1.1
   Aminofructose 6-phosphate + ribose-5-phosphate <=> Iminoerythrose 4-phosphate + Sedoheptulose7-phosphate  (cytosol)
   Genes: erl:AOC36_08270 or bln:Blon_1096 or kol:Kole_0993
Subsystem: Biosynthesis of ansamycins

1. N-Acetyl-D-galactosaminyl-(N-acetylneuraminyl)-D-galactosyl-D- glucosylceramide N-acetylhexosaminohydrolase, EC 3.2.1.52
   GM2 + H2O <=> N-Acetyl-beta-D-galactosamine + GM3  (cytosol)
   Genes: gdj:Gdia_1396 or lbw:C3V36_11690 or acel:acsn021_26320 or rix:RO1_41420
Subsystem: Glycosphingolipid biosynthesis - ganglio series

1. beta-D-glucuronoside glucuronosohydrolase, EC 3.2.1.31
   Luteolin 7-O-[beta-D-glucuronosyl-(1->2)-beta-D-glucuronide]-4'-O-beta-D- glucuronide + H2O <=> Luteolin 7-O-beta-D-diglucuronide + beta-D-Glucuronic acid  (cytosol)
   Genes: bsca:BBSC_0900
Subsystem: Flavone and flavonol biosynthesis

1. (S)-2-Hydroxy-2-Methyl-3-Oxobutanoate Carboxy-Lyase, EC 4.1.1.5
   H+ + (2S)-2-hydroxy-2-methyl-3-oxobutanoate => (-)-acetoin + CO2  (cytosol)
   Genes: bln:Blon_2239
2. butanal dehydrogenase, EC 1.2.1.10, 1.2.1.57, 1.2.1.87
   Butanal + NAD + CoA <=> Butyryl-CoA + NADH + H+  (cytosol)
   Genes: bln:Blon_2241
Subsystem: Butanoate metabolism

1. Phosphoenolpyruvate:glycerone phosphotransferase, EC 2.7.1.121
   Glycerone + Phosphoenolpyruvate => Pyruvate + Glycerone-phosphate  (cytosol)
   Genes: arca:HC352_05765 or sace:GIY23_17985
Subsystem: glycerol degradation V

1. ATP:lipoate adenylyltransferase, EC 2.7.7.63
   (R)-Lipoic acid + ATP => PPi + Lipoyl-AMP  (cytosol)
   Genes: bln:Blon_2069
2. rxn07585, EC 2.7.7.63
   Lipoyl-AMP + Apoprotein <=> Protein N6-(lipoyl)lysine + AMP + 2 H+  (cytosol)
   Genes: bln:Blon_2069
Subsystem: Lipoic acid metabolism

1. 3-Ketolactose Hydrolase, EC 3.2.1.23
   3-Ketolactose + H2O <=> 3-Keto-beta-D-galactose + beta-D-Glucose  (cytosol)
   Genes: bln:Blon_2334 or tte:TTE0061 or alus:STSP2_02529 or lrs:PX52LOC_03356 or pgm:PGRAT_12305
Subsystem: lactose degradation II

1. (R)-Prunasin beta-D-glucohydrolase, EC 3.2.1.118
   H2O + (R)-Prunasin <=> Mandelonitrile + ALPHA-D-GLUCOSE  (cytosol)
   Genes: now:GBF35_11770 or noa:BKM31_32915 or blf:BLIF_1561 or blon:BLIJ_0630
2. amygdalin beta-glucosidase, EC 3.2.1.117
   (R)-Prunasin + ALPHA-D-GLUCOSE <=> (R)-Amygdalin + H2O  (cytosol)
   Genes: now:GBF35_11770 or noa:BKM31_32915 or blf:BLIF_1561 or blon:BLIJ_0630
Subsystem: Cyanoamino acid metabolism

1. Beta-D-Glucosyl-2-Coumarinate Glucohydrolase, EC 3.2.1.21
   beta-D-Glucosyl-2-coumarinate + H2O <=> 2-Coumarinate + beta-D-Glucose  (cytosol)
   Genes: now:GBF35_11770 or noa:BKM31_32915 or blf:BLIF_1561 or blon:BLIJ_0630
2. S-Adenosyl-L-Methionine:Caffeoyl-Coa 3-O-Methyltransferase, EC 2.1.1.104
   5-Hydroxyferuloyl-CoA + S-Adenosyl-L-methionine <=> Sinapoyl-CoA + S-Adenosyl-homocysteine + H+  (cytosol)
   Genes: vin:AKJ08_1818
Subsystem: Phenylpropanoid biosynthesis

1. Mipp1, EC 3.1.3.80
   DPG + H2O <=> 2-Phospho-D-glycerate + Phosphate  (cytosol)
   Genes: fmo:C4N19_07540
Subsystem: Rapoport-Luebering glycolytic shunt

1. ATP:molybdopterin adenylyltransferase, EC 2.7.7.75
   Molybdopterin + ATP <=> 5'-O-{[({[(5aR,8R,9aR)-2-amino-4-oxo-6-sulfanyl-7-sulfido-3,5,5a,8,9a,10-hexahydro-4H-pyrano[3,2-g]pteridin-8-yl]methoxy}phosphinato)oxy]phosphinato}adenosine + PPi  (cytosol)
   Genes: rpne:NCTC8284_03738
2. Adenylyl-Molybdopterin:Molybdate Molybdate Transferase (Amp-Forming), EC 2.10.1.1
   Molybdate + 5'-O-{[({[(5aR,8R,9aR)-2-amino-4-oxo-6-sulfanyl-7-sulfido-3,5,5a,8,9a,10-hexahydro-4H-pyrano[3,2-g]pteridin-8-yl]methoxy}phosphinato)oxy]phosphinato}adenosine + H+ <=> Mo-molybdopterin + H2O + AMP  (cytosol)
   Genes: iva:Isova_2221 or lxl:KDY119_02433 or aai:AARI_04680
Subsystem: molybdenum cofactor biosynthesis

1. ALAR, EC 5.1.1.1
   L-Alanine <=> D-Alanine  (cytosol)
   Genes: rrs:RoseRS_2559 or bln:Blon_1997
2. ALAALAr, EC 6.3.2.4
   2 D-Alanine + ATP => Ala-Ala + ADP + Phosphate + H+  (cytosol)
   Genes: bln:Blon_0320
Subsystem: D-Alanine metabolism

1. Carbonic acid hydro-lyase, EC 4.2.1.1
   H+ + H2CO3 <=> H2O + CO2  (cytosol)
   Genes: blon:BLIJ_0034 or psee:FRP1_15445
Subsystem: cyanate degradation

1. Propionate--Coa Ligase, EC 6.2.1.1, 6.2.1.17
   ATP + CoA + Propionate => PPi + AMP + H+ + Propionyl-CoA  (cytosol)
   Genes: lok:Loa_02491
Subsystem: beta-alanine biosynthesis II

1. GDPmannose:dolichyl-phosphate O-beta-D-mannosyltransferase, EC 2.4.1.83
   GDP-mannose + Dolichyl phosphate + H+ <=> Dolichyl phosphate D-mannose + GDP  (cytosol)
   Genes: nph:NP_4658A
Subsystem: N-Glycan biosynthesis

1. Itaconate--CoA ligase (ADP-forming), EC 6.2.1.5
   Itaconate + ATP + CoA <=> Itaconyl-CoA + ADP + Phosphate  (cytosol)
   Genes: bln:Blon_1162 or bln:Blon_1161
Subsystem: C5-Branched dibasic acid metabolism

1. Glu-Trna(Gln):L-Glutamine Amido-Ligase(Adp-Forming), EC 6.3.5.7
   Glu-tRNA(Gln) + H2O + ATP + L-Glutamine <=> Gln-tRNA(Gln) + ADP + Phosphate + L-Glutamate + H+  (cytosol)
   Genes: bbru:Bbr_0278 or bln:Blon_0259 or blon:BLIJ_0262
2. Asp-tRNA(Asn):L-glutamine amido-ligase (ADP-forming), EC 6.3.5.6
   Asn-tRNA(Asn) + ADP + Phosphate + L-Glutamate + 2 H+ <=> Asp-tRNA(Asn) + H2O + ATP + L-Glutamine  (cytosol)
   Genes: bbru:Bbr_0278 or bln:Blon_0259 or blon:BLIJ_0262
Subsystem: Aminoacyl-tRNA biosynthesis

1. rxn07573, EC 1.1.1.-
   3-Oxostearoyl-CoA + NADPH + H+ <=> 3-Hydroxystearoyl-CoA + NADP  (cytosol)
   Genes: pof:GS400_03325 or dwd:DSCW_59070 or bln:Blon_0148 or dwd:DSCW_59060
Subsystem: Biosynthesis of unsaturated fatty acids

1. Acetyl-Coa:Phosphate Acetyltransferase, EC 2.3.1.8
   Phosphate + Acetyl-CoA <=> Acetylphosphate + CoA  (cytosol)
   Genes: blon:BLIJ_1791
2. Acetate Kinase (Ec:2.7.2.1), EC 2.7.2.15
   ATP + Acetate <=> ADP + Acetylphosphate  (cytosol)
   Genes: bln:Blon_1731
Subsystem: Taurine and hypotaurine metabolism

1. N-cyclohexylformamide hydro-lyase, EC 4.2.1.103
   N-Cyclohexylformamide + H+ <=> Cyclohexyl isocyanide + H2O  (cytosol)
   Genes: lcj:NCTC11976_01554 or fbt:D770_14670 or mmr:Mmar10_2904
2. epsilon-Caprolactone lactonohydrolase, EC 3.1.1.-, 3.1.1.17
   2-Oxepanone + H2O => 6-Hydroxyhexanoate + H+  (cytosol)
   Genes: lmoi:VV02_08280
Subsystem: Caprolactam degradation

1. R06113, EC 3.2.1.122, 3.2.1.93
   H2O + Trehalose 6-phosphate <=> beta-D-Glucose + beta-D-Glucose 6-phosphate  (cytosol)
   Genes: elp:P12B_c3817
Subsystem: trehalose degradation I (low osmolarity)

1. acetyl-CoA:demethylphosphinothricin N-acetyltransferase, EC 2.3.1.-, 2.3.1.183
   Demethylphosphinothricin + Acetyl-CoA <=> N-Adpt + CoA + H+  (cytosol)
   Genes: gho:AL542_16205
Subsystem: Phosphonate and phosphinate metabolism

1. Udp-N-Acetyl-D-Glucosamine:Undecaprenyl-Phosphate N-Acetyl-D-Glucosamine Phosphotransferase, EC 2.7.8.33
   UDP-N-acetylglucosamine + Undecaprenylphosphate <=> Undecaprenyl diphospho N-acetyl-glucosamine + UMP  (cytosol)
   Genes: bln:Blon_0583 or gur:Gura_3046
Subsystem: enterobacterial common antigen biosynthesis

1. Pyruvate Dehydrogenase, EC 1.2.1.-, 1.2.1.M10, 1.2.4.1
   NAD + CoA + Pyruvate <=> NADH + CO2 + Acetyl-CoA  (cytosol)
   Genes: bln:Blon_1891
Subsystem: pyruvate fermentation to acetate and lactate I

1. 2-Oxoglutarate dehydrogenase complex, EC 1.2.1.M9, 1.2.4.2, 1.8.1.4
   NAD + CoA + 2-Oxoglutarate <=> NADH + CO2 + Succinyl-CoA  (cytosol)
   Genes: bln:Blon_1891
Subsystem: superpathway of cytosolic glycolysis (plants), pyruvate dehydrogenase and TCA cycle

1. 4-amino-5-aminomethyl-2-methylpyrimidine aminohydrolase, EC 3.5.99.2
   NH3 + Toxopyrimidine => (4-amino-2-methylpyrimidin-5-yl)methanaminium + H2O + H+  (cytosol)
   Genes: bln:Blon_1460
Subsystem: base-degraded thiamine salvage

1. rxn02896, EC 5.1.1.17
   Isopenicillin N <=> Penicillin N  (cytosol)
   Genes: bln:Blon_1377
Subsystem: Penicillin and cephalosporin biosynthesis

1. S-Methyl-5'-Thioadenosine Amidohydrolase, EC 3.5.4.31
   5-Methylthioadenosine + H2O + H+ <=> 5'-Deoxy-5'-methylthioinosine + NH3  (cytosol)
   Genes: ppac:PAP_00255
Subsystem: S-methyl-5'-thioadenosine degradation III

1. Acrylamidase, EC 3.5.1.4
   Acrylamide + H2O => Acrylate + NH3  (cytosol)
   Genes: lagg:B0E33_10030 or vei:Veis_0353
Subsystem: Styrene degradation

1. Acylamide aminohydrolase, EC 3.5.1.4
   Benzamide + H2O => NH3 + Benzoate  (cytosol)
   Genes: lagg:B0E33_10030 or vei:Veis_0353
2. (S)-2-Hydroxy-2-Phenylacetate:Acceptor 2-Oxidoreductase, EC 1.1.99.31
   (S)-Mandelate + FMN <=> Benzoylformate + FMNH2  (cytosol)
   Genes: bhm:D558_0941
Subsystem: Aminobenzoate degradation

1. 3-aminopropanal:NAD+ oxidoreductase, EC 1.2.1.-, 1.2.1.19, 1.2.1.3
   3-Aminopropanal + H2O + NAD <=> beta-Alanine + NADH + 2 H+  (cytosol)
   Genes: bln:Blon_1961
Subsystem: beta-Alanine metabolism

1. Aldehyde:NAD+ oxidoreductase, EC 1.2.1.3
   Perillaldehyde + H2O + NAD <=> Perillic acid + NADH + 2 H+  (cytosol)
   Genes: bln:Blon_1961
2. 4-isopropenyl-7-methyloxepan-2-one lactonohydrolase, EC 3.1.1.83
   (4S,7R)-4-Isopropenyl-7-methyl-2-oxo-oxepanone + H2O => (3S)-6-Hydroxy-3-isopropenyl-heptanoate + H+  (cytosol)
   Genes: lmoi:VV02_08280
Subsystem: Limonene and pinene degradation

1. D-Glucuronolactone:NAD+ oxidoreductase, EC 1.2.1.3
   Glucurone + 2 H2O + NAD <=> D-Glucarate + NADH + 3 H+  (cytosol)
   Genes: bln:Blon_1961
Subsystem: Ascorbate and aldarate metabolism

1. Chloroacetic acid halidohydrolase, EC 3.8.1.2, 3.8.1.3
   H2O + Chloroacetic acid <=> H+ + Cl- + Glycolate  (cytosol)
   Genes: bbp:BBPR_0627 or bbv:HMPREF9228_0883
Subsystem: Chlorocyclohexane and chlorobenzene degradation

1. FMN reductase, EC 1.5.1.-, 1.5.1.29, 1.5.1.38
   NADPH + FMN + H+ <=> NADP + FMNH2  (cytosol)
   Genes: blx:GS08_10270
Subsystem: Butirosin and neomycin biosynthesis

1. Fructose-Bisphosphate Aldolase, Putative, EC 4.1.2.13
   Glycerone-phosphate + Glyceraldehyde3-phosphate <=> D-fructose-1,6-bisphosphate  (cytosol)
   Genes: blon:BLIJ_0121
2. 5,10-methylenetetrahydromethanopterin:glycine hydroxymethyltransferase, EC 2.1.2.-, 2.1.2.1
   H4MPT + L-Serine <=> 5,10-Methylenetetrahydromethanopterin + H2O + Glycine  (cytosol)
   Genes: bln:Blon_1847
Subsystem: Methane metabolism

1. R09354
   Plicamycin => 4'-keto-mithramycin + 2 H+  (cytosol)
   Genes: ag:CAK50787
Subsystem: Biosynthesis of type II polyketide products

1. glutarate-semialdehyde:NAD+ oxidoreductase, EC 1.2.1.20
   5-Oxopentanoate + H2O + NAD <=> Glutarate + NADH + 2 H+  (cytosol)
   Genes: ldn:H9L06_01275
Subsystem: Lysine degradation

1. Estrone 3-sulfate sulfohydrolase, EC 3.1.6.1, 3.1.6.2
   Estrone 3-sulfate + H2O => Estrone + Sulfate + H+  (cytosol)
   Genes: vir:X953_15095
Subsystem: Steroid hormone biosynthesis

1. Anthranilate Hydroxylase, EC 1.14.12.1
   NADH-P-OR-NOP + O2 + 3 H+ + Anthranilate <=> Catechol + NAD(P)+ + CO2 + NH3  (cytosol)
Subsystem: indole-3-acetate degradation

1. rxn41088_c
   Isobutyryl-CoA + 9 NADPH + 8 H+ + 2 Malonyl-acyl-carrierprotein- <=> (E)-8-methyl-6-nonenoate + 5 H2O + 9 NADP + CoA + 2 ACP  (cytosol)
2. RXN-8926
   3 H2O + H+ + Isobutyryl-CoA + 2 Malonyl-acyl-carrierprotein- <=> 4 O2 + CoA + 2 ACP + (E)-8-methyl-6-nonenoate  (cytosol)
Subsystem: capsaicin biosynthesis

1. phosphomevalonate decarboxylase
   5-phosphomevalonate + H+ => Isopentenyl phosphate + H2O + CO2  (cytosol)
Subsystem: mevalonate pathway II (archaea)

1. Trans-Rxn0-239.Cp
   Nitrite [extracellular] + Nitrate [extracellular] <=> Nitrate [cytosol] + Nitrite [cytosol]
Subsystem: nitrate reduction I (denitrification)

1. benzene-1,4-diol synthase, EC 3.5.4.-
   p-Aminophenol + H2O + H+ <=> NH3 + Quinol  (cytosol)
Subsystem: 4-aminophenol degradation

1. Nitrite reductase (NAD(P)H), EC 1.7.1.4
   4 H+ + Nitrite + 3 NADH-P-OR-NOP <=> 2 H2O + NH3 + 3 NAD(P)+  (cytosol)
Subsystem: nitrate reduction V (assimilatory)

1. RXN-9458.ce
   2 Fe2+ [extracellular] <=> 2 Fe2+ [cytosol]
Subsystem: iron reduction and absorption

1. 2Keto-4Methyl-Pentanoate-Dehydrog-Rxn.M, EC 1.2.1.25
   NAD + CoA + 4MOP <=> Isovaleryl-CoA + NADH + CO2  (cytosol)
Subsystem: L-leucine degradation I

1. L-Aspartate-4-Semialdehyde Hydro-Lyase (Adding Pyruvate And Cyclizing), EC 4.2.1.52
   Pyruvate + L-Aspartate4-semialdehyde => Dihydrodipicolinate + 2 H2O + H+  (cytosol)
Subsystem: L-lysine biosynthesis I

1. acyl-[acyl-carrier-protein] synthetase  (n-C10:0), EC 6.2.1.20
   Decanoate + ATP + ACP <=> PPi + AMP + H+ + Decanoyl-ACP  (cytosol)
Subsystem: 9-decynoate biosynthesis

1. Farnesyl Diphosphate:Isopentenyl Diphosphate Farnesyl Cistransferase, EC 2.5.1.-
   Isopentenyldiphosphate + Farnesyldiphosphate => trans,trans,cis-Geranylgeranyl diphosphate + PPi + H+  (cytosol)
Subsystem: rubber biosynthesis

1. Geranyl-Diphosphate Diphosphate-Lyase [Cyclizing, (-)-Endo-Fenchol-Forming], EC 4.2.3.10
   H2O + Geranyldiphosphate <=> Fenchyl alcohol + PPi + H+  (cytosol)
Subsystem: Monoterpenoid biosynthesis

1. rxn41427_c, EC 2.8.1.m
   3 H+ + H2S + L-Aspartate4-semialdehyde + 2 Reduced-ferredoxins <=> H2O + Homocysteine + 2 Oxidized-ferredoxins  (cytosol)
Subsystem: L-methionine biosynthesis IV (archaea)

1. R09996
   2 NO <=> O2 + N2  (cytosol)
Subsystem: nitrite-dependent anaerobic methane oxidation

1. Udp-N-Acetyl-D-Mannosamine:N-Acetyl-Beta-D-Glucosaminyldiphosphoundecaprenol Beta-1,4-N-Acetylmannosaminyltransferase, EC 2.4.1.187
   UDP-N-acetyl-D-mannosamine + Undecaprenyl diphospho N-acetyl-glucosamine <=> N-Acetyl-beta-D-mannosaminyl-1,4-N-acetyl-D- glucosaminyldiphosphoundecaprenol + UDP  (cytosol)
Subsystem: poly(ribitol phosphate) wall teichoic acid biosynthesis I (B. subtilis)

1. UDPglucose:D-glucose-6-phosphate 1-alpha-D-glucosyltransferase, EC 2.4.1.15
   UDP-glucose + D-glucose-6-phosphate <=> Trehalose 6-phosphate + UDP  (cytosol)
Subsystem: trehalose biosynthesis I

1. aryl-ester hydrolase, EC 3.1.1.-, 3.1.1.2
   4-Hydroxyphenylacetate + H2O <=> Acetate + Quinol  (cytosol)
Subsystem: Bisphenol degradation

1. rxn45744_c
   (2S)-2,3-bis{[(3R,7R,11R)-3,7,11,15-tetramethylhexadecyl]oxy}propyl phosphate + 16 Oxidized-ferredoxins <=> 2,3-Bis-O-(geranylgeranyl)glycerol 1-phosphate + 16 H+ + 16 Reduced-ferredoxins  (cytosol)
2. rxn46348_c, EC 1.3.1.101
   8 NAD(P)+ + (2S)-2,3-bis{[(3R,7R,11R)-3,7,11,15-tetramethylhexadecyl]oxy}propyl phosphate <=> 8 H+ + 2,3-Bis-O-(geranylgeranyl)glycerol 1-phosphate + 8 NADH-P-OR-NOP  (cytosol)
Subsystem: archaetidylserine and archaetidylethanolamine biosynthesis